# Cardiolipin Biosynthesis CL(i-13:0/15:0/23:0/a-25:0) (SMP0680307)

Organism: Rattus norvegicus
Category: Metabolite Pathway / Metabolic
Propagated by homology from SMP0232765

## Description
Cardiolipin (CL) is an important component of the inner mitochondrial membrane where it constitutes about 20% of the total lipid composition. It is essential for the optimal function of numerous enzymes that are involved in mitochondrial energy metabolism (Wikipedia). Cardiolipin biosynthesis occurs mainly in the mitochondria, but there also exists an alternative synthesis route for CDP-diacylglycerol that takes place in the endoplasmic reticulum. This second route may supplement this pathway. All membrane-localized enzymes are coloured dark green in the image. First, dihydroxyacetone phosphate (or glycerone phosphate) from glycolysis is used by the cytosolic enzyme glycerol-3-phosphate dehydrogenase [NAD(+)] to synthesize sn-glycerol 3-phosphate. Second, the mitochondrial outer membrane enzyme glycerol-3-phosphate acyltransferase esterifies an acyl-group to the sn-1 position of sn-glycerol 3-phosphate to form 1-acyl-sn-glycerol 3-phosphate (lysophosphatidic acid or LPA). Third, the enzyme 1-acyl-sn-glycerol-3-phosphate acyltransferase converts LPA into phosphatidic acid (PA or 1,2-diacyl-sn-glycerol 3-phosphate) by esterifying an acyl-group to the sn-2 position of the glycerol backbone. PA is then transferred to the inner mitochondrial membrane to continue cardiolipin synthesis. Fourth, magnesium-dependent phosphatidate cytidylyltransferase catalyzes the conversion of PA into CDP-diacylglycerol. Fifth, CDP-diacylglycerol--glycerol-3-phosphate 3-phosphatidyltransferase synthesizes phosphatidylglycerophosphate (PGP). Sixth, phosphatidylglycerophosphatase and protein-tyrosine phosphatase dephosphorylates PGP to form phosphatidylglycerol (PG). Last, cardiolipin synthase catalyzes the synthesis of cardiolipin by transferring a phosphatidyl group from a second CDP-diacylglycerol to PG. It requires a divalent metal cation cofactor.

## References
PMID 15057822, PMID 22673903, PMID 15489334, PMID 15632090